One subsystem of 1496.2357.PATRIC.KEGGprot.bhi (csbl/cdifficile_diet_interactions), a genome-scale metabolic model of an organism or community that the file does not name: 20 reactions and 39 genes.
The model file names no subsystems; reactions are grouped by the subsystem or pathway that their identifiers have in BiGG, VMH, KEGG or MetaCyc, so a group may be only a fragment of its pathway.
Identifiers like pdc:CDIF630_03000 are KEGG genes, often of other species, which seem to stand in for this genome's matching genes.

1. 2-Oxosuccinamate amidohydrolase, EC 3.5.1.-, 3.5.1.3
   2-Oxosuccinamate + H2O ⇌ Oxaloacetate + NH3  (cytosol)
   Genes: pdc:CDIF630_03000 or pdc:CDIF630_00615

2. 2-Oxoglutaramate amidohydrolase, EC 3.5.1.-, 3.5.1.111, 3.5.1.3
   2-Oxoglutaramate + H2O ⇌ NH3 + 2-Oxoglutarate  (cytosol)
   Genes: pdc:CDIF630_03000 or pdc:CDIF630_00615

3. GOGAT, EC 1.4.1.13
   NADP + 2 L-Glutamate ⇌ NADPH + 2-Oxoglutarate + L-Glutamine + H+  (cytosol)
   Genes: rev:HUE57_11660 or fva:FV113G1_09890 or cdf:CD630_15370 or phx:KGNDJEFE_01414

4. Glutamate Dehydrogenase 2, EC 1.4.1.3, 1.4.1.4
   H2O + NADP + L-Glutamate ⇌ NADPH + NH3 + 2-Oxoglutarate + H+  (cytosol)
   Genes: rev:HUE57_11660 or fva:FV113G1_09890 or cdf:CD630_15370 or mbj:KQ51_01037 or phx:KGNDJEFE_01414

5. Gaba Transaminase, EC 2.6.1.19
   2-Oxoglutarate + GABA ⇌ L-Glutamate + 4-Oxobutanoate  (cytosol)
   Genes: cdf:CD630_21580

6. Glucosamine--Fructose-6-Phosphate Aminotransferase (Isomerizing), EC 2.6.1.16
   L-Glutamine + D-fructose-6-phosphate ⇌ D-Glucosamine phosphate + L-Glutamate  (cytosol)
   Genes: mas:Mahau_0167 or bprl:CL2_10100 or cdf:CD630_01200

7. Glutamate-Ammonia Ligase, EC 6.3.1.2
   ATP + NH3 + L-Glutamate → ADP + Phosphate + L-Glutamine + H+  (cytosol)
   Genes: cdf:CD630_13430

8. GLUN, EC 3.5.1.2, 3.5.1.38, 6.3.5.4
   H2O + L-Glutamine → NH3 + L-Glutamate  (cytosol)
   Genes: haxi:HAALTHF_04080n or cdf:CD630_35910 or hht:F506_08165 or cdf:CD630_35900 or cdf:CD630_35880 or cdf:CD630_35890 or cdf:CD630_05580 or ctc:CTC_01706

9. L-Glutamate:NAD+ oxidoreductase (deaminating), EC 1.4.1.2, 1.4.1.3, 1.4.1.4
   H2O + NAD + L-Glutamate ⇌ NADH + NH3 + 2-Oxoglutarate + H+  (cytosol)
   Genes: cdf:CD630_01790

10. AS, EC 6.3.5.4
   H2O + ATP + L-Aspartate + L-Glutamine → L-Asparagine + PPi + AMP + L-Glutamate + 2 H+  (cytosol)
   Genes: cdc:CD196_0376 or cdf:CD630_16320

11. ASNN, EC 3.5.1.1, 3.5.1.38
   H2O + L-Asparagine → NH3 + L-Aspartate  (cytosol)
   Genes: oan:Oant_0630 or hht:F506_08165 or cdf:CD630_25160 or lec:LGMK_02530

12. L-Aspartate 4-Carboxy-Lyase (L-Alanine-Forming), EC 4.1.1.12
   L-Aspartate + H+ → CO2 + L-Alanine  (cytosol)
   Genes: cdf:CD630_25150

13. Alanine--Glyoxylate Aminotransferase, EC 2.6.1.44
   L-Alanine + Glyoxalate ⇌ Pyruvate + Glycine  (cytosol)
   Genes: pcl:Pcal_1612 or cex:CSE_12940

14. L-Alanine:NAD+ oxidoreductase (deaminating), EC 1.4.1.1
   H2O + NAD + L-Alanine ⇌ NADH + NH3 + Pyruvate + H+  (cytosol)
   Genes: meq:MSWHS_0874

15. L-ASPARTATE-OXIDASE-RXN, EC 1.4.3.16, 1.4.3.2
   H2O + O2 + L-Aspartate → NH3 + H2O2 + Oxaloacetate  (cytosol)
   Genes: cdf:CD630_23710

16. Aspartate Racemase, EC 5.1.1.13
   L-Aspartate ⇌ D-Aspartate  (cytosol)
   Genes: cdc:CD196_1898 or cdf:CD630_22540

17. L-Aspartate ammonia-lyase, EC 3.5.1.38, 4.3.1.1
   L-Aspartate ⇌ NH3 + Fumarate  (cytosol)
   Genes: nev:NTE_00759 or slr:L21SP2_1966 or caby:Cabys_2095

18. 2-(Nomega-L-arginino)succinate arginine-lyase (fumarate-forming), EC 4.3.2.1
   L-Argininosuccinate ⇌ L-Arginine + Fumarate  (cytosol)
   Genes: cdf:CD630_25000

19. L-Aspartate:ammonia ligase (AMP-forming), EC 6.3.1.1, 6.3.5.4
   ATP + NH3 + L-Aspartate → PPi + AMP + 2 H+ + L-Asparagine  (cytosol)
   Genes: cdf:CD630_26950

20. ARGSS, EC 6.3.4.5
   ATP + L-Aspartate + Citrulline → PPi + AMP + 2 H+ + L-Argininosuccinate  (cytosol)
   Genes: cdf:CD630_17850

Genes: cdf:CD630_25150, pcl:Pcal_1612, cex:CSE_12940, haxi:HAALTHF_04080n, cdf:CD630_35910, hht:F506_08165, cdf:CD630_35900, cdf:CD630_35880, cdf:CD630_35890, cdf:CD630_05580, ctc:CTC_01706, rev:HUE57_11660, fva:FV113G1_09890, cdf:CD630_15370, phx:KGNDJEFE_01414, mbj:KQ51_01037, mas:Mahau_0167, bprl:CL2_10100, cdf:CD630_01200, pdc:CDIF630_03000, pdc:CDIF630_00615, cdc:CD196_0376, cdf:CD630_16320, oan:Oant_0630, cdf:CD630_25160, lec:LGMK_02530, cdf:CD630_13430, cdf:CD630_23710, cdc:CD196_1898, cdf:CD630_22540, cdf:CD630_25000, nev:NTE_00759, slr:L21SP2_1966, caby:Cabys_2095, cdf:CD630_21580, meq:MSWHS_0874, cdf:CD630_26950, cdf:CD630_01790, cdf:CD630_17850

Subsystem: Alanine, aspartate and glutamate metabolism